One subsystem of agita_genomic (mishakula-group/Dechloromonas_agitata_GSM), a genome-scale metabolic model of an organism or community that the file does not name: 5 reactions and 2 genes.

1. GTP 7,8-8,9-dihydrolase, EC 3.5.4.16
   H2O-c0 + GTP-c0 → 2 H+-c0 + Formate-c0 + 7,8-Dihydroneopterin 3'-triphosphate-c0  (cytosol)
   Genes: NZ_KI912532_1_3434275_3435048 or NZ_KI912532_1_389868_389116
   KEGG R00424; MetaNetX MNXR100453

2. formamidopyrimidine nucleoside triphosphate amidohydrolase, EC 3.5.4.16
   H2O-c0 + Formamidopyrimidine nucleoside triphosphate-c0 ⇌ H+-c0 + Formate-c0 + 2,5-Diaminopyrimidine nucleoside triphosphate-c0  (cytosol)
   Genes: NZ_KI912532_1_3434275_3435048 or NZ_KI912532_1_389868_389116
   MetaNetX MNXR105382

3. 2,5-Diaminopyrimidine nucleoside triphosphate mutase, EC 3.5.4.16
   2,5-Diaminopyrimidine nucleoside triphosphate-c0 ⇌ 2,5-Diamino-6-(5'-triphosphoryl-3',4'-trihydroxy-2'-oxopentyl)- amino-4-oxopyrimidine-c0  (cytosol)
   Genes: NZ_KI912532_1_3434275_3435048 or NZ_KI912532_1_389868_389116
   KEGG R05048; MetaNetX MNXR105383

4. 2-Amino-4-hydroxy-6-(erythro-1,2,3-trihydroxypropyl) dihydropteridine triphosphate hydrolase, EC 3.5.4.16
   2,5-Diamino-6-(5'-triphosphoryl-3',4'-trihydroxy-2'-oxopentyl)- amino-4-oxopyrimidine-c0 → H2O-c0 + 7,8-Dihydroneopterin 3'-triphosphate-c0  (cytosol)
   Genes: NZ_KI912532_1_3434275_3435048 or NZ_KI912532_1_389868_389116
   KEGG R04639; MetaNetX MNXR105370

5. GTP 8,9-hydrolase, EC 3.5.4.16
   H2O-c0 + GTP-c0 → H+-c0 + Formamidopyrimidine nucleoside triphosphate-c0  (cytosol)
   Genes: NZ_KI912532_1_3434275_3435048 or NZ_KI912532_1_389868_389116
   MetaNetX MNXR105308

Genes: NZ_KI912532_1_3434275_3435048, NZ_KI912532_1_389868_389116

Subsystem: tetrahydromonapterin biosynthesis